Exchange and demand reactions in Ligilactobacillus salivarius
Subsystem of Lactobacillus salivarius strain KLW004 (Tjmoutinho/Lactobacillus), a genome-scale metabolic model of Ligilactobacillus salivarius. It holds 87 reactions.

Boundary reactions, extracellular, both ways: H+; L-methionine R-oxide; Pb; Glycine; L-alanylglycine; ala-L-Thr-L; ala-L-glu-L; Salicin; Cd2+; GLUM; D-Fructose; H2O; L-Glutamate; Na+; Cu2+; Glycerol-3-phosphate; D-Mannitol; Cys-Gly; GLCN; NH3; Maltose; Glycerol; Gly-Met; Phosphate; L-Methionine; Zn2+; ala-L-asp-L; Sucrose; Dulcose; Gly-Phe; D-Serine; L-Serine; D-Methionine; N-Acetyl-D-glucosamine; Gly-Cys; Ursin; XAN; Gly-Gln; Riboflavin; Sorbitol; D-Alanine; Mg; L-Malate; D-Mannose; L-Lysine; Gly-Tyr; fe3; Mn2+; Co2+; L-Methionine S-oxide; 2-Oxoglutarate; Hg2+; Ala-Leu; gly-asp-L; D-Glucose; TRHL; HYXN; gly-pro-L; Gly-Leu; BIOT; O2; gly-glu-L; Ala-Gln; Uracil; met-L-ala-L; gly-asn-L; K+; Ala-His; CELB; L-Inositol; CO2; Thiamin; Spermidine; Ca2+; L-Tryptophan; Lanosterol; Heme; Folate; Cl-; ocdca; PAN; L-Valine; Nicotinamide ribonucleotide; L-Isoleucine; Sulfate; Menaquinone 7.

Boundary reactions, cytosol, both ways: Biomass.